Sulfur metabolism in Campylobacter jejuni subsp. jejuni 00-2426
Subsystem of 1380767.3 (emmamglass/PATHGENN), a genome-scale metabolic model of Campylobacter jejuni subsp. jejuni 00-2426. It holds 7 reactions and 8 genes.
The model file names no subsystems; reactions are grouped by the subsystem or pathway that their identifiers have in BiGG, VMH, KEGG or MetaCyc, so a group may be only a fragment of its pathway.
Identifiers like loki:Lokiarch_16140 are KEGG genes, often of other species, which seem to stand in for this genome's matching genes.

reaction | equation | compartment | EC | gene rule | PMID
rxn16343_c: dimethyl sulfide:menaquinone oxidoreductase | Methyl sulfide + mql7 + H2O <-> DMSO + Menaquinol | cytosol | 1.8.5.3 | loki:Lokiarch_16140 | -
rxn33222_c: 3'-Phospho-5'-Adenylyl Sulfate 3'-Phosphohydrolase | 3-phosphoadenylylsulfate + H2O -> APS + Phosphate | cytosol | 3.1.3.7 | cji:CJSA_1591 or bcp:BLBCPU_438 | -
rxn11934_c: Amp,Sulfite:Acceptor Oxidoreductase (Adenosine-5'-Phosphosulfate-Forming) | APS + FADH2 -> FAD + AMP + H+ + Sulfite | cytosol | 1.8.99.2 | amt:Amet_3494 | -
rxn07204_c: alkanesulfonate, reduced-FMN:oxygen oxidoreductase | Alkanesulfonate + O2 + FMNH2 <-> RCHO + H2O + FMN + Sulfite | cytosol | 1.14.14.5 | arh:AHiyo8_35660 | -
rxn32966_c: Sulfite oxidase | H2O + O2 + Sulfite -> H2O2 + Sulfate + H+ | cytosol | 1.8.3.1 | het:BBW65_02360 or pter:C2L65_44215 | -
rxn32796_c: Sulfite Reductase (Ferredoxin) | 6 H+ + Sulfite + 6 Reducedferredoxin <-> 3 H2O + H2S + 6 Oxidizedferredoxin | cytosol | 1.8.7.1 | ppn:Palpr_1617 | -
rxn00949_c: L-Homocysteine Hydrogen-Sulfide-Lyase (Deaminating; 2-Oxobutanoate-Forming) | H2O + Homocysteine -> NH3 + H+ + 2-Oxobutyrate + H2S | cytosol | 4.4.1.2 | - | -